Terpenoid backbone biosynthesis in Holdemanella biformis
Subsystem of 1735.0 (lanl/friendlyNets), a genome-scale metabolic model of Holdemanella biformis. It holds 11 reactions and 7 genes.
The model file names no subsystems; reactions are grouped by the subsystem or pathway that their identifiers have in BiGG, VMH, KEGG or MetaCyc, so a group may be only a fragment of its pathway.

1. 1-Deoxy-D-xylulose-5-phosphate isomeroreductase, EC 1.1.1.267
   2-C-methyl-D-erythritol4-phosphate + NADP <=> 1-deoxy-D-xylulose5-phosphate + NADPH + H+  (cytosol)
   Genes: WP_270463587.1

2. CTP: 2-C-Methyl-D-erythritol 4-phosphate cytidylyltransferase, EC 2.7.7.60
   CTP + 2-C-methyl-D-erythritol4-phosphate => PPi + 4--cytidine5-diphospho-2-C-methyl-D-erythritol  (cytosol)
   Genes: WP_003864445.1

3. ATP:4-(Cytidine 5'-diphospho)-2-C-methyl-D-erythritol 2-phosphotransferase, EC 2.7.1.148
   4--cytidine5-diphospho-2-C-methyl-D-erythritol + ATP => ADP + H+ + 2-phospho-4--cytidine5-diphospho-2-C-methyl-D-erythritol  (cytosol)
   Genes: WP_003866180.1

4. 2-Phospho-4-(cytidine 5'-diphospho)-2-C-methyl-D-erythritol CMP-lyase (cyclizing), EC 4.6.1.12
   2-phospho-4--cytidine5-diphospho-2-C-methyl-D-erythritol <=> 2-C-methyl-D-erythritol2-4-cyclodiphosphate + CMP  (cytosol)
   Genes: WP_118325283.1

5. (E)-4-hydroxy-3-methylbut-2-en-1-yl-diphosphate:oxidized ferredoxinoxidoreductase (hydrating), EC 1.17.7.1
   2 H+ + 2-C-methyl-D-erythritol2-4-cyclodiphosphate + 2 Reducedferredoxin => H2O + 1-Hydroxy-2-methyl-2-butenyl 4-diphosphate + 2 Oxidizedferredoxin  (cytosol)

6. 1-hydroxy-2-methyl-2-(E)-butenyl 4-diphosphate reductase (dmpp), EC 1.17.1.2
   1-Hydroxy-2-methyl-2-butenyl 4-diphosphate + NADH + H+ => DMAPP + H2O + NAD  (cytosol)
   Genes: WP_003864961.1

7. Dimethylallyl-diphosphate:isopentenyl-diphosphate, EC 2.5.1.1
   Isopentenyldiphosphate + DMAPP => PPi + H+ + Geranyldiphosphate  (cytosol)

8. Geranyl-diphosphate:isopentenyl-diphosphate geranyltrans-transferase, EC 2.5.1.10
   Geranyldiphosphate + Isopentenyldiphosphate => PPi + H+ + Farnesyldiphosphate  (cytosol)
   Genes: WP_118011937.1

9. (2E,6E)-farnesyl-diphosphate:isopentenyl-diphosphate farnesyltranstransferase (adding 4 isopentenyl units), EC 2.5.1.30
   4 Isopentenyldiphosphate + Farnesyldiphosphate => 4 PPi + 4 H+ + all-trans-Heptaprenyl diphosphate  (cytosol)
   Genes: WP_270464712.1

10. isopentenyl-diphosphate:NAD(P)+ oxidoreductase, EC 1.17.1.2
   NADPH + H+ + 1-Hydroxy-2-methyl-2-butenyl 4-diphosphate => H2O + NADP + Isopentenyldiphosphate  (cytosol)
   Genes: WP_003864961.1

11. (2E,6E)-farnesyl-diphosphate:isopentenyl-diphosphate cistransferase (adding 8 isopentenyl units), EC 2.5.1.31
   7 Isopentenyldiphosphate + trans,trans,cis-Geranylgeranyl diphosphate => 7 PPi + 7 H+ + Bactoprenyl diphosphate  (cytosol)